Valine, leucine and isoleucine biosynthesis in Neobacillus jeddahensis
Subsystem of 1461580.3 (emmamglass/ProbioticsAndWomensHealth), a genome-scale metabolic model of Neobacillus jeddahensis. It holds 17 reactions and 12 genes.
The model file names no subsystems; reactions are grouped by the subsystem or pathway that their identifiers have in BiGG, VMH, KEGG or MetaCyc, so a group may be only a fragment of its pathway.
Identifiers like nmk:CHR53_05760 are KEGG genes, often of other species, which seem to stand in for this genome's matching genes.

reaction | equation | compartment | EC | gene rule | PMID
(S)-2-acetolactate pyruvate-lyase (carboxylating) | 2 Pyruvate + H+ => CO2 + (2S)-2-hydroxy-2-methyl-3-oxobutanoate | cytosol | 2.2.1.6, 4.1.3.18 | nmk:CHR53_05760 or gst:HW35_13300 or baci:B1NLA3E_11275 | -
(R)-2,3-Dihydroxy-3-methylbutanoate:NADP+ oxidoreductase (isomerizing) | NADPH + H+ + (2S)-2-hydroxy-2-methyl-3-oxobutanoate <=> NADP + (2R)-2,3-dihydroxy-3-methylbutanoate | cytosol | 1.1.1.86 | nmk:CHR53_05750 | -
(R)-2,3-Dihydroxy-3-methylbutanoate hydro-lyase | (2R)-2,3-dihydroxy-3-methylbutanoate => H2O + 3-Methyl-2-oxobutanoate | cytosol | 4.2.1.9 | sted:SPTER_26140 or gst:HW35_13310 | -
2-Isopropylmalate Synthase | H2O + Acetyl-CoA + 3-Methyl-2-oxobutanoate => CoA + H+ + 2-Isopropylmalate | cytosol | 2.3.3.13, 4.1.3.12 | nmk:CHR53_05745 or csci:HDCHBGLK_03218 | -
Isopropylmalate Isomerase | 2-Isopropylmalate <=> 2-Isopropylmaleate + H2O | cytosol | 4.2.1.33 | nmk:CHR53_05735 or nmk:CHR53_05730 | -
Isopropylmalate Isomerase | 3-Isopropylmalate <=> H2O + 2-Isopropylmaleate | cytosol | 4.2.1.33 | nmk:CHR53_05735 or nmk:CHR53_05730 | -
(S)-2-Acetolactate methylmutase | (2S)-2-hydroxy-2-methyl-3-oxobutanoate <=> 2-Oxo-3-hydroxyisovalerate | cytosol | 1.1.1.86, 5.4.99.3 | nmk:CHR53_05750 | -
(R)-2,3-Dihydroxy-3-methylbutanoate:NADP+ oxidoreductase | NADP + 2,3-Dihydroxy-isovalerate <=> NADPH + H+ + 2-Oxo-3-hydroxyisovalerate | cytosol | 1.1.1.86 | nmk:CHR53_05750 | -
(2R,3S)-3-isopropylmalate:NAD+ oxidoreductase | 3-Isopropylmalate + NAD <=> 2-isopropyl-3-oxosuccinate + NADH + H+ | cytosol | 1.1.1.85 | nmk:CHR53_05740 | -
(R)-2-Methylmalate Hydro-Lyase | D-Citramalate <=> H2O + Citraconate | cytosol | 4.2.1.35 | nmk:CHR53_05735 or nmk:CHR53_05730 | -
2-methylmaleate hydratase | Citraconate + H2O <=> D-erythro-3-Methylmalate | cytosol | - | nmk:CHR53_05735 or nmk:CHR53_05730 | -
(2R,3S)-3-methylmalate:NAD+ oxidoreductase | D-erythro-3-Methylmalate + NAD => NADH + CO2 + 2-Oxobutyrate | cytosol | 1.1.1.85 | nmk:CHR53_05740 | -
Acetolactate Synthase | Pyruvate + H+ + 2-Oxobutyrate <=> CO2 + 2-Aceto-2-hydroxybutanoate | cytosol | 2.2.1.6 | nmk:CHR53_05760 or gst:HW35_13300 or baci:B1NLA3E_11275 | -
(S)-2-Aceto-2-hydroxybutanoate:NADP+ oxidoreductase (isomerizing) | 2-Aceto-2-hydroxybutanoate <=> (R)-3-Hydroxy-3-methyl-2-oxopentanoate | cytosol | 1.1.1.86, 5.4.99.3 | nmk:CHR53_05750 | -
(R)-2,3-Dihydroxy-3-methylpentanoate:NADP+ oxidoreductase | NADP + 2,3-Dihydroxy-3-methylvalerate <=> NADPH + H+ + (R)-3-Hydroxy-3-methyl-2-oxopentanoate | cytosol | 1.1.1.86 | nmk:CHR53_05750 | -
Dihydroxy-Acid Dehydratase | 2,3-Dihydroxy-3-methylvalerate => H2O + 3MOP | cytosol | 4.2.1.9 | sted:SPTER_26140 or gst:HW35_13310 | -
L-Isoleucine:NAD+ oxidoreductase(deaminating) | L-Isoleucine + H2O + NAD <=> 3MOP + NADH + NH3 + H+ | cytosol | 1.4.1.9 | nmk:CHR53_19430 | -

Genes: nmk:CHR53_05760, gst:HW35_13300, baci:B1NLA3E_11275, nmk:CHR53_05740, nmk:CHR53_05735, nmk:CHR53_05730, sted:SPTER_26140, gst:HW35_13310, nmk:CHR53_05750, nmk:CHR53_19430, nmk:CHR53_05745, csci:HDCHBGLK_03218